Methane metabolism in Gardnerella vaginalis 1500E
Subsystem of 698957.3 (emmamglass/bacterialvaginosis_interactions), a genome-scale metabolic model of Gardnerella vaginalis 1500E. It holds 3 reactions and 3 genes.
The model file names no subsystems; reactions are grouped by the subsystem or pathway that their identifiers have in BiGG, VMH, KEGG or MetaCyc, so a group may be only a fragment of its pathway.
The model names genes by KEGG entries, such as cthm:CFE_0172. These are probably homologs, not this organism's own genes.

- CO2 + 3 H+ + Reducedferredoxin <-> H2O + CO + Oxidizedferredoxin in the cytosol. carbon-monoxide,water:ferredoxin oxidoreductase (EC 1.2.7.4), encoded by cthm:CFE_0172.
- H4MPT + L-Serine <-> 5,10-Methylenetetrahydromethanopterin + H2O + Glycine in the cytosol. 5,10-methylenetetrahydromethanopterin:glycine hydroxymethyltransferase (EC 2.1.2.-, 2.1.2.1), encoded by emt:CPZ25_004365.
- Glycerone-phosphate + Glyceraldehyde3-phosphate <-> D-fructose-1,6-bisphosphate in the cytosol. Fructose-Bisphosphate Aldolase, Putative (EC 4.1.2.13), encoded by gva:HMPREF0424_0114.

Genes: cthm:CFE_0172, emt:CPZ25_004365, gva:HMPREF0424_0114